AGORA2 Escherichia coli KTE185: Flavonoid, isoflavonoid, and polyphenol metabolism
Organism: Escherichia coli KTE185
23 reactions and 20 genes.

- S-Adenosyl-L-methionine + zymosterol <-> S-Adenosyl-L-homocysteine + Fecosterol + H+ in the cytosol. S-Adenosyl-L-methionine:zymosterol C-methyltransferase, encoded by WP_000816232.1 or A13G_RS07810.
- S-Adenosyl-L-methionine + Cycloartenol <-> 24-Methylenecycloartanol + S-Adenosyl-L-homocysteine + H+ in the cytosol. S-Adenosyl-L-methionine: Cycloartenol Methyltransferase, encoded by WP_000816232.1 or A13G_RS07810.
- Protein N6,N6-dimethyl-L-lysine + S-Adenosyl-L-methionine <-> Protein N6,N6,N6-trimethyl-L-lysine + S-Adenosyl-L-homocysteine in the cytosol. S-Adenosyl-L-methionine:cytochrome-c-L-lysine N6-methyltransferase, encoded by A13G_RS11125.
- S-Adenosyl-L-methionine + Calmodulin L-lysine <-> S-Adenosyl-L-homocysteine + Calmodulin N6-methyl-L-lysine + H+ in the cytosol. S-Adenosyl-L-methionine:calmodulin-L-lysine N6-methyltransferase, encoded by A13G_RS11125.
- 16-Methoxy-2,3-dihydro-3-hydroxytabersonine + S-Adenosyl-L-methionine <-> S-Adenosyl-L-homocysteine + Deacetoxyvindoline + H+ in the cytosol. S-adenosyl-L-methionine:16-methoxy-2,3-dihydro-3-hydroxytabersonine N-methyltransferase, encoded by A13G_RS21415 or WP_000805441.1.
- S-Adenosyl-L-methionine + Apigenin <-> Acacetin + S-Adenosyl-L-homocysteine + H+ in the cytosol. S-Adenosyl-L-methionine:5,7,4-trihydroxyflavone 4-O-methyltransferase, encoded by WP_000098896.1 or A13G_RS13975.
- Caffeoyl-CoA + Pelargonidin 3,5-di-beta-D-glucoside <-> CoA + H+ + Pelargonidin 3-glucoside 5-caffeoylglucoside in the cytosol. hydroxycinnamoyl-CoA:anthocyanidin 3,5-diglucoside 5-O-glucoside-6-O-hydroxycinnamoyltransferase, encoded by A13G_RS00725.
- Caffeoyl-CoA + Delphinidin 3,5-diglucoside <-> CoA + Delphinidin 3-glucoside 5-caffoyl-glucoside + H+ in the cytosol. hydroxycinnamoyl-CoA:anthocyanidin 3,5-diglucoside 5-O-glucoside-6-O-hydroxycinnamoyltransferase, encoded by A13G_RS00725.
- 4-coumaroyl-CoA(4-) + Pelargonidin 3,5-di-beta-D-glucoside <-> Pelargonidin 3-O-beta-D-glucoside 5-O-(6-coumaroyl-beta-D-glucoside) + CoA in the cytosol. hydroxycinnamoyl-CoA:anthocyanidin 3,5-diglucoside 5-O-glucoside-6-O-hydroxycinnamoyltransferase, encoded by A13G_RS00725.
- 4-coumaroyl-CoA(4-) + Delphinidin 3,5-diglucoside <-> Delphinidin 3-O-beta-D-glucoside 5-O-(6-coumaroyl-beta-D-glucoside) + CoA in the cytosol. hydroxycinnamoyl-CoA:anthocyanidin 3,5-diglucoside 5-O-glucoside-6-O-hydroxycinnamoyltransferase, encoded by A13G_RS00725.
- Caffeoyl-CoA + Cyanin <-> Cyanidin 3-glucoside 5-caffeoylglucoside + CoA + H+ in the cytosol. hydroxycinnamoyl-CoA:anthocyanidin 3,5-diglucoside 5-O-glucoside-6-O-hydroxycinnamoyltransferase, encoded by A13G_RS00725.
- 4-coumaroyl-CoA(4-) + Cyanin <-> Cyanidin 3-O-beta-D-glucoside 5-O-(6-coumaroyl-beta-D-glucoside) + CoA in the cytosol. hydroxycinnamoyl-CoA:anthocyanidin 3,5-diglucoside 5-O-glucoside-6-O-hydroxycinnamoyltransferase, encoded by A13G_RS00725.
- Kievitone hydrate <-> H2O + Kievitone in the cytosol. Kievitone-hydrate hydro-lyase, encoded by A13G_RS15345.
- 4-Methylumbelliferyl acetate + H2O <-> Acetate + H+ + Hymecromone in the cytosol. 4-Methylumbelliferyl-acetate acylhydrolase, encoded by A13G_RS19865 or WP_000801824.1.
- anthranilate + Malonyl-CoA <-> CoA + N-Malonylanthranilate in the cytosol. Malonyl-CoA:anthranilate N-malonyltransferase, encoded by WP_001186656.1 or A13G_RS21270.
- NAD+ + (R)-Mandelate <-> Benzoylformate + H+ + NADH in the cytosol. (R)-mandelate:NAD+ 2-oxidoreductase, encoded by WP_001289178.1 or WP_000799956.1 or A13G_RS04285.
- O2 + Quercetin <-> 2-Protocatechoylphloroglucinolcarboxylate + carbon monoxide in the cytosol. quercetin:oxygen 2,3-oxidoreductase (decyclizing), encoded by WP_000639816.1.
- H2O + NAD+ + (R)-(+)-Citronellal <-> Citronellate + 2 H+ + NADH in the cytosol. (R)-(+)-Citronellal:NAD+ Oxidoreductase, encoded by WP_001289178.1 or WP_000799956.1 or A13G_RS04285.
- H2O + NAD+ + (S)-3,7-Dimethyloct-6-enal <-> Citronellate + 2 H+ + NADH in the cytosol. (S)-(-)-Citronellal:NAD+ Oxidoreductase, encoded by WP_001289178.1 or WP_000799956.1 or A13G_RS04285.
- NADP+ + Thiomorpholine 3-carboxylate <-> 3,4-Dehydrothiomorpholine-3-carboxylate + H+ + NADPH in the cytosol. thiomorpholine-3-carboxylate:NADP+ 5,6-oxidoreductase, encoded by A13G_RS17690.
- NAD+ + Thiomorpholine 3-carboxylate <-> 3,4-Dehydrothiomorpholine-3-carboxylate + H+ + NADH in the cytosol. thiomorpholine-3-carboxylate:NAD+ 5,6-oxidoreductase, encoded by A13G_RS17690.
- Violaxanthin <-> Neoxanthin in the cytosol. violaxanthin-neoxanthin isomerase (epoxide-opening), encoded by A13G_RS18825 or A13G_RS22110.
- 9-cis-Neoxanthin <-> 9-cis-Violaxanthin in the cytosol. violaxanthin-neoxanthin isomerase (epoxide-opening), encoded by A13G_RS18825 or A13G_RS22110.

Genes: WP_000816232.1, A13G_RS07810, A13G_RS11125, A13G_RS00725, A13G_RS15345, A13G_RS19865, WP_000801824.1, WP_001186656.1, A13G_RS21270, A13G_RS21415, WP_000805441.1, WP_001289178.1, WP_000799956.1, A13G_RS04285, WP_000639816.1, WP_000098896.1, A13G_RS13975, A13G_RS17690, A13G_RS18825, A13G_RS22110